A KEGG organism pathway
Organism: Citricoccus sp. SGAir0253 (Prokaryotes > Bacteria > Actinomycetota > Citricoccus)
Genes are placed on KEGG's reference pathway by orthology. The organism may not use every step.

[Reaction sequence 1]
(1) D-Fructose 6-phosphate + D-Glyceraldehyde 3-phosphate <=> D-Erythrose 4-phosphate + D-Xylulose 5-phosphate (R01067, EC 2.2.1.1). Catalysed by transketolase: E7744_07915.
(2) D-Erythrose 4-phosphate + D-Fructose 6-phosphate <=> Sedoheptulose 7-phosphate + D-Glyceraldehyde 3-phosphate. Sedoheptulose 7-phosphate + D-Glyceraldehyde 3-phosphate <=> D-Erythrose 4-phosphate + D-Fructose 6-phosphate (R08575, EC 2.2.1.2). Catalysed by transaldolase: tal (E7744_07920).
(3) Sedoheptulose 7-phosphate + D-Glyceraldehyde 3-phosphate <=> D-Ribose 5-phosphate + D-Xylulose 5-phosphate (R01641, EC 2.2.1.1). Catalysed by transketolase: E7744_07915.
(4) D-Xylulose 5-phosphate <=> D-Ribulose 5-phosphate. D-Ribulose 5-phosphate <=> D-Xylulose 5-phosphate (R01529, EC 5.1.3.1). Catalysed by ribulose-phosphate 3-epimerase: rpe (E7744_08210).
(5) D-Ribulose 5-phosphate <=> D-Ribose 5-phosphate. D-Ribose 5-phosphate <=> D-Ribulose 5-phosphate (R01056, EC 5.3.1.6). Catalysed by ribose 5-phosphate isomerase B: E7744_08950.

[Reaction sequence 2]
(1) Oxaloacetate + Acetyl-CoA <=> Citrate. Citrate + CoA <=> Acetyl-CoA + H2O + Oxaloacetate (R00351, EC 2.3.3.1). Catalysed by citrate synthase: E7744_05365.
(2) Citrate => Isocitrate. Citrate <=> cis-Aconitate + H2O (R01325, EC 4.2.1.3). Catalysed by aconitate hydratase: acnA (E7744_06565). Then: Isocitrate <=> cis-Aconitate + H2O (R01900, EC 4.2.1.3). Catalysed by aconitate hydratase: acnA. Alternatively: Citrate <=> Isocitrate (R01324, EC 4.2.1.3). Catalysed by aconitate hydratase: acnA.
(3) Isocitrate => 2-Oxoglutarate. Isocitrate + NADP+ <=> Oxalosuccinate + NADPH + H+ (R01899, EC 1.1.1.42). Catalysed by isocitrate dehydrogenase: E7744_11635. Then: Oxalosuccinate <=> 2-Oxoglutarate + CO2 (R00268, EC 1.1.1.42). Catalysed by isocitrate dehydrogenase: E7744_11635. Alternatively: Isocitrate + NADP+ <=> 2-Oxoglutarate + CO2 + NADPH + H+ (R00267, EC 1.1.1.42). Catalysed by isocitrate dehydrogenase: E7744_11635.

[Reaction sequence 3]
(1) L-Serine => O-Acetyl-L-serine. L-Serine + Acetyl-CoA <=> O-Acetyl-L-serine + CoA (R00586, EC 2.3.1.30). Catalysed by serine O-acetyltransferase: cysE (E7744_09175).
(2) O-Acetyl-L-serine + Hydrogen sulfide => L-Cysteine. O-Acetyl-L-serine + Hydrogen sulfide <=> L-Cysteine + Acetate (R00897, EC 2.5.1.47). Catalysed by cysteine synthase: cysK (E7744_09170).

[Reaction sequence 4 (genes listed for only part of it)]
(1) beta-D-Glucose 6-phosphate => D-Glucono-1,5-lactone 6-phosphate. beta-D-Glucose 6-phosphate + NADP+ <=> D-Glucono-1,5-lactone 6-phosphate + NADPH + H+ (R02736, EC 1.1.1.363, 1.1.1.49). Catalysed by glucose-6-phosphate 1-dehydrogenase: E7744_07930. Alternatively: beta-D-Glucose 6-phosphate + NAD+ <=> D-Glucono-1,5-lactone 6-phosphate + NADH + H+ (R10907, EC 1.1.1.363). Catalysed by glucose-6-phosphate 1-dehydrogenase: E7744_07930.
(2) D-Glucono-1,5-lactone 6-phosphate => 6-Phospho-D-gluconate. Reaction R02035. No gene is listed for this step.
(3) 6-Phospho-D-gluconate => D-Ribulose 5-phosphate. 6-Phospho-D-gluconate + NADP+ <=> D-Ribulose 5-phosphate + CO2 + NADPH + H+ (R01528, EC 1.1.1.44). Catalysed by 6-phosphogluconate dehydrogenase: gndA (E7744_09185). Alternatively: 6-Phospho-D-gluconate + NAD+ <=> D-Ribulose 5-phosphate + CO2 + NADH + H+ (R10221, EC 1.1.1.343). Catalysed by 6-phosphogluconate dehydrogenase: gndA.
(4) D-Ribulose 5-phosphate <=> D-Xylulose 5-phosphate. Reaction R01529 (rpe), as in step 4 of reaction sequence 1.
(5) From the product of step 3: D-Ribulose 5-phosphate <=> D-Ribose 5-phosphate. Reaction R01056 (E7744_08950), as in step 5 of reaction sequence 1.
(6) D-Ribose 5-phosphate + D-Xylulose 5-phosphate <=> Sedoheptulose 7-phosphate + D-Glyceraldehyde 3-phosphate. Reaction R01641 (E7744_07915), as in step 3 of reaction sequence 1.
(7) Sedoheptulose 7-phosphate + D-Glyceraldehyde 3-phosphate <=> D-Erythrose 4-phosphate + D-Fructose 6-phosphate. Reaction R08575 (tal), as in step 2 of reaction sequence 1.
(8) D-Erythrose 4-phosphate + D-Xylulose 5-phosphate <=> D-Fructose 6-phosphate + D-Glyceraldehyde 3-phosphate. Reaction R01067 (E7744_07915), as in step 1 of reaction sequence 1.
(9) D-Fructose 6-phosphate <=> alpha-D-Glucose 6-phosphate. alpha-D-Glucose 6-phosphate <=> D-Fructose 6-phosphate (R13199, EC 5.3.1.9). Catalysed by glucose-6-phosphate isomerase: E7744_07925.
(10) alpha-D-Glucose 6-phosphate <=> beta-D-Glucose 6-phosphate (R02739, EC 5.3.1.9). Catalysed by glucose-6-phosphate isomerase: E7744_07925.

[Reaction sequence 5 (genes listed for only part of it)]
(1) CO2 + D-Ribulose 1,5-bisphosphate => 3-Phospho-D-glycerate. Reaction R00024. No gene is listed for this step.
(2) 3-Phospho-D-glycerate <=> 3-Phospho-D-glyceroyl phosphate. ATP + 3-Phospho-D-glycerate <=> ADP + 3-Phospho-D-glyceroyl phosphate (R01512, EC 2.7.2.3). Catalysed by phosphoglycerate kinase: E7744_07955.
(3) 3-Phospho-D-glyceroyl phosphate <=> D-Glyceraldehyde 3-phosphate. D-Glyceraldehyde 3-phosphate + Orthophosphate + NAD+ <=> 3-Phospho-D-glyceroyl phosphate + NADH + H+ (R01061, EC 1.2.1.12). Catalysed by glyceraldehyde 3-phosphate dehydrogenase (phosphorylating): E7744_09125.
(4) D-Glyceraldehyde 3-phosphate <=> Glycerone phosphate. Reaction R01015. No gene is listed for this step.
(5) D-Glyceraldehyde 3-phosphate + Glycerone phosphate <=> D-Fructose 1,6-bisphosphate. D-Fructose 1,6-bisphosphate <=> Glycerone phosphate + D-Glyceraldehyde 3-phosphate (R01068, EC 4.1.2.13). Catalysed by fructose-bisphosphate aldolase, class II: fbaA (E7744_00675).
(6) D-Fructose 1,6-bisphosphate => D-Fructose 6-phosphate. D-Fructose 1,6-bisphosphate + H2O <=> D-Fructose 6-phosphate + Orthophosphate (R00762, EC 3.1.3.11). Catalysed by fructose-1,6-bisphosphatase II: glpX (E7744_11175).
(7) D-Fructose 6-phosphate + D-Glyceraldehyde 3-phosphate <=> D-Erythrose 4-phosphate + D-Xylulose 5-phosphate. Reaction R01067 (E7744_07915), as in step 1 of reaction sequence 1.
(8) D-Erythrose 4-phosphate + Glycerone phosphate => Sedoheptulose 1,7-bisphosphate. Sedoheptulose 1,7-bisphosphate <=> Glycerone phosphate + D-Erythrose 4-phosphate (R01829, EC 4.1.2.13). Catalysed by fructose-bisphosphate aldolase, class II: fbaA.
(9) From the product of step 7: D-Erythrose 4-phosphate + D-Fructose 6-phosphate <=> Sedoheptulose 7-phosphate + D-Glyceraldehyde 3-phosphate. Reaction R08575 (tal), as in step 2 of reaction sequence 1.
(10) From the product of step 8: Sedoheptulose 1,7-bisphosphate => Sedoheptulose 7-phosphate. Reaction R01845. No gene is listed for this step.
(11) Sedoheptulose 7-phosphate + D-Glyceraldehyde 3-phosphate <=> D-Ribose 5-phosphate + D-Xylulose 5-phosphate. Reaction R01641 (E7744_07915), as in step 3 of reaction sequence 1.
(12) D-Ribose 5-phosphate <=> D-Ribulose 5-phosphate. Reaction R01056 (E7744_08950), as in step 5 of reaction sequence 1.
(13) From the product of step 11: D-Xylulose 5-phosphate <=> D-Ribulose 5-phosphate. Reaction R01529 (rpe), as in step 4 of reaction sequence 1.
(14) D-Ribulose 5-phosphate => D-Ribulose 1,5-bisphosphate. Reaction R01523. No gene is listed for this step.

[Reaction sequence 6 (genes listed for only part of it)]
(1) alpha-D-Glucose => alpha-D-Glucose 6-phosphate. Reaction R01786 or R02189 or R09085. No gene is listed for this step.
(2) alpha-D-Glucose 6-phosphate <=> D-Fructose 6-phosphate. Reaction R13199 (E7744_07925), as in step 9 of reaction sequence 4.
(3) D-Fructose 6-phosphate => D-Fructose 1,6-bisphosphate. ATP + D-Fructose 6-phosphate <=> ADP + D-Fructose 1,6-bisphosphate (R00756, EC 2.7.1.11). Catalysed by ATP-dependent phosphofructokinase / diphosphate-dependent phosphofructokinase: E7744_03835.
(4) D-Fructose 1,6-bisphosphate <=> Glycerone phosphate + D-Glyceraldehyde 3-phosphate. Reaction R01068 (fbaA), as in step 5 of reaction sequence 5.
(5) Glycerone phosphate <=> D-Glyceraldehyde 3-phosphate. Reaction R01015. No gene is listed for this step.
(6) D-Glyceraldehyde 3-phosphate <=> 3-Phospho-D-glyceroyl phosphate. Reaction R01061 (E7744_09125), as in step 3 of reaction sequence 5.
(7) 3-Phospho-D-glyceroyl phosphate <=> 3-Phospho-D-glycerate. Reaction R01512 (E7744_07955), as in step 2 of reaction sequence 5.
(8) 3-Phospho-D-glycerate <=> 2-Phospho-D-glycerate. 2-Phospho-D-glycerate <=> 3-Phospho-D-glycerate (R01518, EC 5.4.2.11). Catalysed by 2,3-bisphosphoglycerate-dependent phosphoglycerate mutase: E7744_12225.
(9) 2-Phospho-D-glycerate <=> Phosphoenolpyruvate. 2-Phospho-D-glycerate <=> Phosphoenolpyruvate + H2O (R00658, EC 4.2.1.11). Catalysed by enolase 1/2/3: E7744_07050, E7744_11405.
(10) Phosphoenolpyruvate => Pyruvate. ATP + Pyruvate <=> ADP + Phosphoenolpyruvate (R00200, EC 2.7.1.40). Catalysed by pyruvate kinase: pyk (E7744_08100).

[Reaction sequence 7 (genes listed for only part of it)]
(1) Acetyl-CoA + Oxaloacetate <=> Citrate. Reaction R00351 (E7744_05365), as in step 1 of reaction sequence 2.
(2) Citrate => Isocitrate. Reaction R01325 (acnA), as in step 2 of reaction sequence 2. Then: Reaction R01900 (acnA), as in step 2 of reaction sequence 2. Alternatively: Reaction R01324 (acnA), as in step 2 of reaction sequence 2.
(3) Isocitrate => 2-Oxoglutarate. Reaction R01899 (E7744_11635), as in step 3 of reaction sequence 2. Then: Reaction R00268 (E7744_11635), as in step 3 of reaction sequence 2. Alternatively: Reaction R00267 (E7744_11635), as in step 3 of reaction sequence 2.
(4) 2-Oxoglutarate + Enzyme N6-(lipoyl)lysine => [Dihydrolipoyllysine-residue succinyltransferase] S-succinyldihydrolipoyllysine. 2-Oxoglutarate + Thiamin diphosphate <=> 3-Carboxy-1-hydroxypropyl-ThPP + CO2 (R00621, EC 1.2.4.2). Catalysed by multifunctional 2-oxoglutarate metabolism enzyme: E7744_09960. Then: 3-Carboxy-1-hydroxypropyl-ThPP + Enzyme N6-(lipoyl)lysine <=> [Dihydrolipoyllysine-residue succinyltransferase] S-succinyldihydrolipoyllysine + Thiamin diphosphate (R03316, EC 1.2.4.2). Catalysed by multifunctional 2-oxoglutarate metabolism enzyme: E7744_09960. Alternatively: 2-Oxoglutarate + Enzyme N6-(lipoyl)lysine <=> [Dihydrolipoyllysine-residue succinyltransferase] S-succinyldihydrolipoyllysine + CO2 (R01700, EC 1.2.4.2). Catalysed by multifunctional 2-oxoglutarate metabolism enzyme: E7744_09960.
(5) [Dihydrolipoyllysine-residue succinyltransferase] S-succinyldihydrolipoyllysine => Succinyl-CoA + Enzyme N6-(dihydrolipoyl)lysine. Succinyl-CoA + Enzyme N6-(dihydrolipoyl)lysine <=> CoA + [Dihydrolipoyllysine-residue succinyltransferase] S-succinyldihydrolipoyllysine (R02570, EC 2.3.1.61). Catalysed by multifunctional 2-oxoglutarate metabolism enzyme: E7744_09960.
(6) Enzyme N6-(dihydrolipoyl)lysine => Enzyme N6-(lipoyl)lysine. Enzyme N6-(dihydrolipoyl)lysine + NAD+ <=> Enzyme N6-(lipoyl)lysine + NADH + H+ (R07618, EC 1.8.1.4). Catalysed by dihydrolipoyl dehydrogenase: lpdA (E7744_06410).
(7) Succinyl-CoA <=> Succinate. ATP + Succinate + CoA <=> ADP + Orthophosphate + Succinyl-CoA (R00405, EC 6.2.1.5). Catalysed by succinyl-CoA synthetase alpha subunit: sucD (E7744_11845); succinyl-CoA synthetase beta subunit: sucC (E7744_11850).
(8) Succinate <=> Fumarate. Quinone + Succinate <=> Hydroquinone + Fumarate (R02164, EC 1.3.5.1). Catalysed by succinate dehydrogenase flavoprotein subunit: E7744_11475; succinate dehydrogenase iron-sulfur subunit: E7744_11480; succinate dehydrogenase membrane anchor subunit: E7744_11470.
(9) Fumarate <=> (S)-Malate. (S)-Malate <=> Fumarate + H2O (R01082, EC 4.2.1.2). Catalysed by fumarate hydratase, class II: E7744_11210.
(10) (S)-Malate => Oxaloacetate. Reaction R00342 or R00361. No gene is listed for this step.

[Reaction sequence 8 (genes listed for only part of it)]
(1) Acetyl-CoA + Oxaloacetate <=> Citrate. Reaction R00351 (E7744_05365), as in step 1 of reaction sequence 2.
(2) Citrate => cis-Aconitate. Reaction R01325 (acnA), as in step 2 of reaction sequence 2.
(3) cis-Aconitate => Isocitrate. Reaction R01900 (acnA), as in step 2 of reaction sequence 2.
(4) Isocitrate => Glyoxylate. Isocitrate <=> Succinate + Glyoxylate (R00479, EC 4.1.3.1). Catalysed by isocitrate/methylisocitrate lyase: aceA (E7744_13335).
(5) Acetyl-CoA + Glyoxylate <=> (S)-Malate. (S)-Malate + CoA <=> Acetyl-CoA + H2O + Glyoxylate (R00472, EC 2.3.3.9). Catalysed by malate synthase: E7744_13340.
(6) (S)-Malate <=> Oxaloacetate. Reaction R00342. No gene is listed for this step.

[Reaction sequence 9 (genes listed for only part of it)]
(1) Glycine + Lipoylprotein => [Protein]-S8-aminomethyldihydrolipoyllysine + CO2. Reaction R03425. No gene is listed for this step.
(2) [Protein]-S8-aminomethyldihydrolipoyllysine + Tetrahydrofolate <=> Dihydrolipoylprotein + 5,10-Methylenetetrahydrofolate + Ammonia (R04125, EC 2.1.2.10). Catalysed by glycine cleavage system T protein (aminomethyltransferase): gcvT (E7744_12895).
(3) Dihydrolipoylprotein => Lipoylprotein. Dihydrolipoylprotein + NAD+ <=> Lipoylprotein + NADH + H+ (R03815, EC 1.8.1.4). Catalysed by dihydrolipoyl dehydrogenase: lpdA.
(4) From the substrate of step 2: Glycine + Tetrahydrofolate => Ammonia + 5,10-Methylenetetrahydrofolate. Glycine + Tetrahydrofolate + NAD+ <=> 5,10-Methylenetetrahydrofolate + Ammonia + CO2 + NADH + H+ (R01221, EC 1.4.1.27). Catalysed by dihydrolipoyl dehydrogenase: lpdA; glycine cleavage system T protein (aminomethyltransferase): gcvT; glycine cleavage system H protein: gcvH (E7744_08725).

[Reaction sequence 10 (genes listed for only part of it)]
(1) 3-Phospho-D-glycerate => 3-Phosphonooxypyruvate. 3-Phospho-D-glycerate + NAD+ <=> 3-Phosphonooxypyruvate + NADH + H+ (R01513, EC 1.1.1.95). Catalysed by D-3-phosphoglycerate dehydrogenase / 2-oxoglutarate reductase: E7744_09575.
(2) 3-Phosphonooxypyruvate => O-Phospho-L-serine. O-Phospho-L-serine + 2-Oxoglutarate <=> 3-Phosphonooxypyruvate + L-Glutamate (R04173, EC 2.6.1.52). Catalysed by phosphoserine aminotransferase: E7744_11930.
(3) O-Phospho-L-serine => L-Serine. Reaction R00582. No gene is listed for this step.

[Further reactions]
* Acetyl-CoA => Malonyl-CoA. ATP + Acetyl-CoA + HCO3- <=> ADP + Orthophosphate + Malonyl-CoA (R00742, EC 6.4.1.2). Catalysed by acetyl-CoA/propionyl-CoA/long-chain acyl-CoA carboxylase, biotin carboxylase, biotin carboxyl carrier protein: E7744_10885.
* Propanoyl-CoA => (S)-Methylmalonyl-CoA. ATP + Propanoyl-CoA + HCO3- <=> ADP + Orthophosphate + (S)-Methylmalonyl-CoA (R01859, EC 6.4.1.3). Catalysed by acetyl-CoA/propionyl-CoA/long-chain acyl-CoA carboxylase, biotin carboxylase, biotin carboxyl carrier protein: E7744_10885; propionyl-CoA/long-chain acyl-CoA carboxylase carboxyl transferase subunit: E7744_10865.
* Crotonoyl-CoA <=> (S)-3-Hydroxybutanoyl-CoA. (S)-3-Hydroxybutanoyl-CoA <=> Crotonoyl-CoA + H2O (R03026, EC 4.2.1.150). Catalysed by short-chain-enoyl-CoA hydratase: E7744_12385, E7744_13140.
* Acetoacetyl-CoA <=> Acetyl-CoA. 2 Acetyl-CoA <=> CoA + Acetoacetyl-CoA (R00238, EC 2.3.1.9). Catalysed by acetyl-CoA C-acetyltransferase: E7744_06085.
* Pyruvate => Phosphoenolpyruvate. ATP + Pyruvate + H2O <=> AMP + Phosphoenolpyruvate + Orthophosphate (R00199, EC 2.7.9.2). Catalysed by pyruvate, water dikinase: E7744_12935.
* Pyruvate => Oxaloacetate. ATP + Pyruvate + HCO3- <=> ADP + Orthophosphate + Oxaloacetate (R00344, EC 6.4.1.1). Catalysed by pyruvate carboxylase: E7744_00835, E7744_06155.
* Hydrogen peroxide => Oxygen. 2 Hydrogen peroxide <=> Oxygen + 2 H2O (R00009, EC 1.11.1.6). Catalysed by catalase: E7744_11545.
* Glycine => L-Serine. 5,10-Methylenetetrahydrofolate + Glycine + H2O <=> Tetrahydrofolate + L-Serine (R00945, EC 2.1.2.1). Catalysed by glycine hydroxymethyltransferase: E7744_08730, E7744_11530, E7744_12805.
* Acetyl phosphate <=> Acetyl-CoA. Acetyl-CoA + Orthophosphate <=> CoA + Acetyl phosphate (R00230, EC 2.3.1.8). Catalysed by phosphate acetyltransferase: E7744_00505.
* Acetate => Acetyl-CoA. ATP + Acetate + CoA <=> AMP + Diphosphate + Acetyl-CoA (R00235, EC 6.2.1.1). Catalysed by acetyl-CoA synthetase: E7744_03255, E7744_13640.
* 10-Formyltetrahydrofolate => 5,10-Methenyltetrahydrofolate. 5,10-Methenyltetrahydrofolate + H2O <=> 10-Formyltetrahydrofolate + H+ (R01655, EC 3.5.4.9). Catalysed by methylenetetrahydrofolate dehydrogenase (NADP+) / methenyltetrahydrofolate cyclohydrolase: E7744_11525.
* 5,10-Methenyltetrahydrofolate => 5,10-Methylenetetrahydrofolate. 5,10-Methylenetetrahydrofolate + NADP+ <=> 5,10-Methenyltetrahydrofolate + NADPH (R01220, EC 1.5.1.5). Catalysed by methylenetetrahydrofolate dehydrogenase (NADP+) / methenyltetrahydrofolate cyclohydrolase: E7744_11525.
* D-Ribose 5-phosphate <=> 5-Phospho-alpha-D-ribose 1-diphosphate. ATP + D-Ribose 5-phosphate <=> AMP + 5-Phospho-alpha-D-ribose 1-diphosphate (R01049, EC 2.7.6.1). Catalysed by ribose-phosphate pyrophosphokinase: E7744_10980.
* 2-Methylcitrate => (Z)-But-2-ene-1,2,3-tricarboxylate. 2-Methylcitrate <=> (Z)-But-2-ene-1,2,3-tricarboxylate + H2O (R04424, EC 4.2.1.79). Catalysed by 2-methylcitrate dehydratase: E7744_06005.
* (Z)-But-2-ene-1,2,3-tricarboxylate <=> (2S,3R)-3-Hydroxybutane-1,2,3-tricarboxylate. (2S,3R)-3-Hydroxybutane-1,2,3-tricarboxylate <=> (Z)-But-2-ene-1,2,3-tricarboxylate + H2O (R04425, EC 4.2.1.99). Catalysed by aconitate hydratase A / 2-methylisocitrate dehydratase: acnA.
* Pyruvate => Acetyl-CoA. Pyruvate + CoA + NAD+ <=> Acetyl-CoA + CO2 + NADH + H+ (R00209, EC 1.2.1.104). Catalysed by pyruvate dehydrogenase E1 component: aceE (E7744_09215); dihydrolipoyl dehydrogenase: lpdA.
* (S)-3-Hydroxybutanoyl-CoA <=> Acetoacetyl-CoA. (S)-3-Hydroxybutanoyl-CoA + NADP+ <=> Acetoacetyl-CoA + NADPH + H+ (R01976, EC 1.1.1.157). Catalysed by 3-hydroxybutyryl-CoA dehydrogenase: E7744_13135.
* 2-Oxoglutarate => Succinyl-CoA. 2-Oxoglutarate + CoA + NAD+ <=> Succinyl-CoA + CO2 + NADH + H+ (R08549, EC 1.2.1.105). Catalysed by dihydrolipoyl dehydrogenase: lpdA; multifunctional 2-oxoglutarate metabolism enzyme: E7744_09960.
* alpha-D-Glucose 6-phosphate <=> beta-D-Fructose 6-phosphate (R02740, EC 5.3.1.9). Catalysed by glucose-6-phosphate isomerase: E7744_07925.
* L-Serine => Ammonia + Pyruvate. L-Serine <=> Pyruvate + Ammonia (R00220, EC 4.3.1.17, 4.3.1.19). Catalysed by L-serine dehydratase: E7744_08735; threonine dehydratase: E7744_11275.
* Formaldehyde => Formate. Formaldehyde + NAD+ + H2O <=> Formate + NADH + H+ (R00604, EC 1.2.1.46). Catalysed by glutathione-independent formaldehyde dehydrogenase: fdhA (E7744_00625).

This pathway is Carbon metabolism - Citricoccus sp. SGAir0253.
KEGG pathway cig01200
Class: Pathway map

[Modules complete in this genome]
* Cysteine biosynthesis, serine => cysteine (M00021)
* Citrate cycle, first carbon oxidation, oxaloacetate => 2-oxoglutarate (M00010)
* PRPP biosynthesis, ribose-5P => PRPP (M00005)
* Pentose phosphate pathway, non-oxidative phase, fructose-6P => ribose-5P (M00007)
